Cardiolipin Biosynthesis CL(i-12:0/13:0/i-15:0/i-19:0) (SMP0670103)

Organism: Rattus norvegicus
Category: Metabolite Pathway / Metabolic
Propagated by homology from SMP0228207

Summary:
Cardiolipin (CL) is an important component of the inner mitochondrial membrane where it constitutes about 20% of the total lipid composition. It is essential for the optimal function of numerous enzymes that are involved in mitochondrial energy metabolism (Wikipedia). Cardiolipin biosynthesis occurs mainly in the mitochondria, but there also exists an alternative synthesis route for CDP-diacylglycerol that takes place in the endoplasmic reticulum. This second route may supplement this pathway. All membrane-localized enzymes are coloured dark green in the image. First, dihydroxyacetone phosphate (or glycerone phosphate) from glycolysis is used by the cytosolic enzyme glycerol-3-phosphate dehydrogenase [NAD(+)] to synthesize sn-glycerol 3-phosphate. Second, the mitochondrial outer membrane enzyme glycerol-3-phosphate acyltransferase esterifies an acyl-group to the sn-1 position of sn-glycerol 3-phosphate to form 1-acyl-sn-glycerol 3-phosphate (lysophosphatidic acid or LPA). Third, the enzyme 1-acyl-sn-glycerol-3-phosphate acyltransferase converts LPA into phosphatidic acid (PA or 1,2-diacyl-sn-glycerol 3-phosphate) by esterifying an acyl-group to the sn-2 position of the glycerol backbone. PA is then transferred to the inner mitochondrial membrane to continue cardiolipin synthesis. Fourth, magnesium-dependent phosphatidate cytidylyltransferase catalyzes the conversion of PA into CDP-diacylglycerol. Fifth, CDP-diacylglycerol--glycerol-3-phosphate 3-phosphatidyltransferase synthesizes phosphatidylglycerophosphate (PGP). Sixth, phosphatidylglycerophosphatase and protein-tyrosine phosphatase dephosphorylates PGP to form phosphatidylglycerol (PG). Last, cardiolipin synthase catalyzes the synthesis of cardiolipin by transferring a phosphatidyl group from a second CDP-diacylglycerol to PG. It requires a divalent metal cation cofactor.

References:
PMID 15057822, PMID 22673903, PMID 15489334, PMID 15632090